Path2Models BMID000000140776: Pantothenate and CoA biosynthesis
Organism: Lactobacillus acidophilus (strain 30SC)
15 reactions and 15 genes.
The model assigns no subsystems; reactions are grouped by the KEGG pathway of their KEGG reaction, so a group may be only a fragment of its pathway. Arrows are two-way because the pipeline did not curate directions.

reaction | equation | compartment | EC | gene rule | PMID
L-Valine:2-oxoglutarate aminotransferase | 3-methyl-2-oxobutanoate + L-glutamate <=> L-valine zwitterion + 2-oxoglutarate | intracellular | 2.6.1.42, 2.6.1.6 | LAC30SC_07475 or MetaCyc_GHOY_1477_MONOMER | -
ATP:dephospho-CoA 3'-phosphotransferase | H(+) + CoA + ADP <=> ATP + 3'-dephospho-CoA(2-) | intracellular | 2.7.1.24 | LAC30SC_08370 or MetaCyc_GHOY_1646_MONOMER | -
ATP:pantetheine-4'-phosphate adenylyltransferase | H(+) + ATP + D-pantetheine 4'-phosphate <=> diphosphate(3-) + 3'-dephospho-CoA(2-) | intracellular | 2.7.7.3 | LAC30SC_04195 or MetaCyc_GHOY_873_MONOMER | -
Dephospho-CoA nucleotidohydrolase | H2O + 3'-dephospho-CoA(2-) <=> 2 H(+) + AMP + D-pantetheine 4'-phosphate | intracellular | 3.6.1.9 | LAC30SC_04195 | -
ATP:pantothenate 4'-phosphotransferase | H(+) + D-pantetheine 4'-phosphate + ADP <=> pantetheine + ATP | intracellular | 2.7.1.33, 2.7.1.34 | LAC30SC_09045 | -
N-[(R)-4'-Phosphopantothenoyl]-L-cysteine carboxy-lyase | H(+) + N-[(R)-4-phosphonatopantothenoyl]-L-cysteinate <=> CO(2) + D-pantetheine 4'-phosphate | intracellular | 4.1.1.36 | LAC30SC_04715 or MetaCyc_GHOY_967_MONOMER | -
[Acyl-carrier-protein] 4'-pantetheine-phosphohydrolase | H2O + holo-[acyl-carrier protein] <=> apo-[acyl-carrier protein] + D-pantetheine 4'-phosphate | intracellular | 3.1.4.14 | - | -
CoA:apo-[acyl-carrier-protein] pantetheinephosphotransferase | CoA + apo-[acyl-carrier protein] <=> adenosine 3',5'-bisphosphate + holo-[acyl-carrier protein] | intracellular | 2.7.8.-, 2.7.8.7 | LAC30SC_01255 or MetaCyc_GHOY_260_MONOMER | -
(R)-4'-Phosphopantothenate:L-cysteine ligase | H(+) + diphosphate(3-) + AMP + N-[(R)-4-phosphonatopantothenoyl]-L-cysteinate <=> ATP + (R)-4'-phosphopantothenate + L-cysteine zwitterion | intracellular | 6.3.2.5 | LAC30SC_04715 | -
(R)-4'-Phosphopantothenate:L-cysteine ligase | (R)-4'-phosphopantothenate + L-cysteine zwitterion + CTP(3-) <=> H(+) + diphosphate(3-) + CMP + N-[(R)-4-phosphonatopantothenoyl]-L-cysteinate | intracellular | 6.3.2.5 | LAC30SC_04715 or MetaCyc_GHOY_967_MONOMER | -
ATP:pantothenate 4'-phosphotransferase | H(+) + N-[(R)-4-phosphonatopantothenoyl]-L-cysteinate + ADP <=> ATP + N-[(R)-pantothenoyl]-L-cysteinate | intracellular | 2.7.1.33 | LAC30SC_09045 | -
(R)-Pantoate:beta-alanine ligase (AMP-forming) | H(+) + diphosphate(3-) + AMP + (R)-pantothenate <=> beta-alanine zwitterion + ATP + (R)-pantoate | intracellular | 6.3.2.1 | MetaCyc_GHOY_992_MONOMER | -
(R)-Pantoate:NADP+ 2-oxidoreductase | H(+) + NADPH + 2-dehydropantoate <=> NADP(+) + (R)-pantoate | intracellular | 1.1.1.169 | LAC30SC_05130 or MetaCyc_GHOY_1047_MONOMER | -
ATP:pantothenate 4'-phosphotransferase | H(+) + (R)-4'-phosphopantothenate + ADP <=> ATP + (R)-pantothenate | intracellular | 2.7.1.33 | LAC30SC_09045 or MetaCyc_GHOY_1787_MONOMER | -
5,10-Methylenetetrahydrofolate:3-methyl-2-oxobutanoate hydroxymethyltransferase | (6R)-5,10-methylenetetrahydrofolate + H2O + 3-methyl-2-oxobutanoate <=> (6S)-5,6,7,8-tetrahydrofolate + 2-dehydropantoate | intracellular | 2.1.2.11 | - | -

Genes: LAC30SC_07475, MetaCyc_GHOY_1477_MONOMER, LAC30SC_08370, MetaCyc_GHOY_1646_MONOMER, LAC30SC_01255, MetaCyc_GHOY_260_MONOMER, LAC30SC_09045, LAC30SC_04715, MetaCyc_GHOY_967_MONOMER, MetaCyc_GHOY_1787_MONOMER, LAC30SC_05130, MetaCyc_GHOY_1047_MONOMER, LAC30SC_04195, MetaCyc_GHOY_873_MONOMER, MetaCyc_GHOY_992_MONOMER